Inositol phosphate metabolism in Streptococcus sanguinis SK678
Subsystem of AGORA2 Streptococcus sanguinis SK678, a genome-scale metabolic model of Streptococcus sanguinis SK678, version 2.01. It holds 7 reactions and 8 genes.

- D-2,3-Diketo 4-deoxy-epi-inositol + H2O → 5-Deoxy glucuronic acid + H+ in the cytosol. D-2,3-Dikety 4-deoxy-epi-inisitol dehydratase (EC 3.7.1.22), encoded by HMPREF9392_RS07915.
- ATP + myo-inositol 1,3,4,6-tetrakisphosphate(8-) → ADP + H+ + myo-inositol 1,3,4,5,6-pentakisphosphate(10-) in the cytosol. ATP:1D-Myo-Inositol-1, 3, 4, 6-Tetrakisphosphate 5-Phosphotransferase (EC 2.7.1.140), encoded by WP_002903213.1 or HMPREF9392_RS02375.
- H2O + myo-inositol hexakisphosphate(12-) ⇌ myo-inositol 1,3,4,5,6-pentakisphosphate(10-) + phosphate in the cytosol. myo-Inositol-hexakisphosphate 6-phosphohydrolase, encoded by WP_032909496.1 or HMPREF9392_RS06025 or HMPREF9392_RS07735.
- H2O + 1D-myo-inositol 1-phosphate(2-) → myo-inositol + phosphate in the cytosol. Myo-Inositol 1-Phosphatase (EC 3.1.3.25), encoded by HMPREF9392_RS05775.
- H2O + 1D-myo-inositol 3-phosphate(2-) → myo-inositol + phosphate in the cytosol. Myo-Inositol 3-Phosphatase (EC 3.1.3.25), encoded by HMPREF9392_RS05775.
- H2O + 1D-myo-inositol 4-phosphate(2-) → myo-inositol + phosphate in the cytosol. Myo-Inositol 4-Phosphatase (EC 3.1.3.25), encoded by HMPREF9392_RS05775.
- ATP + 1-phosphatidyl-1D-myo-inositol 4-phosphate(3-) ⇌ ADP + H+ + phosphatidylinositol 4,5-bisphosphate in the cytosol. ATP:1-phosphatidyl-1D-myo-inositol-4-phosphate 5-phosphotransferase, encoded by DQM63_RS07105 [WP_002900048.1].